Methylglyoxal Metabolism in Klebsiella pneumoniae subsp. pneumoniae MGH 78578
Subsystem of Klebsiella pneumoniae MGH 78578 SEED model (ModelSEED/ProjectNotebooks), a genome-scale metabolic model of Klebsiella pneumoniae subsp. pneumoniae MGH 78578. It holds 4 reactions and 5 genes.

- (R)-S-Lactoylglutathione ⇌ GSH + 2-Oxopropanal in the cytosol. (R)-S-Lactoylglutathione methylglyoxal-lyase (isomerizing) (EC 4.4.1.5), encoded by peg.2002.
- H2O + NAD + L-Lactaldehyde ⇌ NADH + 2 H+ + L-Lactate in the cytosol. (S)-lactaldehyde:NAD+ oxidoreductase (EC 1.2.1.22), encoded by (peg.1505) or (peg.4248).
- H2O + (R)-S-Lactoylglutathione → GSH + H+ + D-Lactate in the cytosol. S-(2-Hydroxyacyl)glutathione hydrolase (EC 3.1.2.6), encoded by peg.225.
- Glycerone-phosphate → Phosphate + H+ + 2-Oxopropanal in the cytosol. Glycerone-phosphate phospho-lyase (EC 4.2.3.3), encoded by peg.1010.

Genes: peg.2002, peg.1505, peg.4248, peg.225, peg.1010